Cysteine and methionine metabolism in Saccharomyces cerevisiae
Subsystem of Saccharomyces_cerevisiae_(baker's_yeast)_SEED_model (yw595/SEED), a genome-scale metabolic model of Saccharomyces cerevisiae. It holds 18 reactions and 13 genes.
The model file names no subsystems; reactions are grouped by the subsystem or pathway that their identifiers have in BiGG, VMH, KEGG or MetaCyc, so a group may be only a fragment of its pathway.

1. Acetyl-CoA:L-homoserine O-acetyltransferase, EC 2.3.1.31
   Acetyl-CoA + L-Homoserine => CoA + O-Acetyl-L-homoserine  (cytosol)
   Genes: MET2

2. O-Acetyl-L-homoserine acetate-lyase (adding methanethiol), EC 2.5.1.49
   H2S + O-Acetyl-L-homoserine => Acetate + H+ + Homocysteine  (cytosol)
   Genes: MET17

3. O-Acetyl-L-homoserine succinate-lyase (adding cysteine), EC 2.5.1.49
   L-Cysteine + O-Acetyl-L-homoserine <=> Acetate + Cystathionine  (cytosol)
   Genes: STR2

4. S-Adenosyl-L-homocysteine hydrolase, EC 3.3.1.1
   H2O + S-Adenosyl-homocysteine <=> Homocysteine + Adenosine  (cytosol)
   Genes: SAH1

5. S-Adenosyl-L-methionine:L-homocysteine S-methyltransferase, EC 2.1.1.10
   S-Adenosyl-L-methionine + Homocysteine => S-Adenosyl-homocysteine + L-Methionine + H+  (cytosol)
   Genes: SAM4

6. ATP:L-methione S-adenosyltransferase, EC 2.5.1.6
   H2O + ATP + L-Methionine => Phosphate + PPi + S-Adenosyl-L-methionine  (cytosol)
   Genes: SAM2

7. S-Adenosyl-L-methionine carboxy-lyase, EC 4.1.1.50
   S-Adenosyl-L-methionine + H+ => CO2 + S-Adenosylmethioninamine  (cytosol)
   Genes: SPE2

8. S-Adenosylmethioninamine:putrescine 3-aminopropyltransferase, EC 2.5.1.16
   Putrescine + S-Adenosylmethioninamine <=> H+ + 5-Methylthioadenosine + Spermidine  (cytosol)
   Genes: SPE3

9. 5'-Methylthioadenosine:orthophosphate, EC 2.4.2.28
   Phosphate + H+ + 5-Methylthioadenosine <=> Adenine + methylthioribose-1-phosphate  (cytosol)
   Genes: MEU1

10. 5-Methylthio-5-deoxy-D-ribose-1-phosphate ketol-isomerase, EC 5.3.1.23
   methylthioribose-1-phosphate <=> methylthioribulose-1-phosphate  (cytosol)
   Genes: unknown gene

11. S-Methyl-5-thio-D-ribulose-1-phosphate hydro-lyase, EC 4.2.1.109
   methylthioribulose-1-phosphate => H2O + 2,3-diketo5-methylthio-1-phosphopentane  (cytosol)
   Genes: unknown gene

12. S-Adenosylmethioninamine:putrescine 3-aminopropyltransferase, EC 2.5.1.16
   Spermidine + S-Adenosylmethioninamine <=> H+ + 5-Methylthioadenosine + Spermine  (cytosol)
   Genes: SPE4

13. 5-Methyltetrahydrofolate:L-homocysteine S-methyltransferase, EC 2.1.1.14
   Homocysteine + 5-Methyltetrahydrofolate <=> L-Methionine + Tetrahydrofolate  (cytosol)
   Genes: MET6

14. 5-Methyltetrahydropteroyltri-L-glutamate:L-homocysteine, EC 2.1.1.14
   Homocysteine + 5-Methyltetrahydropteroyltri-L-glutamate <=> L-Methionine + Tetrahydropteroyltri-L-glutamate  (cytosol)
   Genes: MET6

15. 2-keto-4-methylthiobutyrate transamination, EC 2.6.1.5
   L-Glutamate + 4-methylthio 2-oxobutyrate <=> 2-Oxoglutarate + L-Methionine  (cytosol)
   Genes: unknown gene

16. serine O-acetyltransferase, EC 2.3.1.30
   Acetyl-CoA + L-Serine => CoA + O-Acetyl-L-serine  (cytosol)
   Genes: unknown gene

17. O3-Acetyl-L-serine acetate-lyase (adding hydrogen sulfide), EC 2.5.1.65
   H2S + O-Acetyl-L-serine => Acetate + H+ + L-Cysteine  (cytosol)
   Genes: MCY1

18. O-Succinyl-L-homoserine succinate-lyase (adding cysteine), EC 2.5.1.48
   H2O + O-Succinyl-L-homoserine => NH3 + Succinate + H+ + 2-Oxobutyrate  (cytosol)
   Genes: YML082W

Genes: SPE2, SAH1, MET17, MCY1, SAM4, MET2, SAM2, STR2, MET6, MEU1, YML082W, SPE3, SPE4